Purine metabolism in an organism or community that the file does not name
Subsystem of AAA027M14_SEED_model (celawson87/reverseEcology), a genome-scale metabolic model of an organism or community that the file does not name. It holds 34 reactions and 25 genes.
The model file names no subsystems; reactions are grouped by the subsystem or pathway that their identifiers have in BiGG, VMH, KEGG or MetaCyc, so a group may be only a fragment of its pathway.

- H+ + Phosphate + Deoxyguanosine ⇌ Guanine + deoxyribose-1-phosphate in the cytosol_0. Deoxyguanosine:orthophosphate ribosyltransferase (EC 2.4.2.4), encoded by kb|g.261709.CDS.187.
- Guanine + PRPP → GMP + PPi in the cytosol_0. GMP:pyrophosphate phosphoribosyltransferase (EC 2.4.2.7), encoded by kb|g.261709.CDS.91.
- ATP + GMP ⇌ ADP + GDP in the cytosol_0. ATP:(d)GMP phosphotransferase (EC 2.7.4.8), encoded by kb|g.261709.CDS.609.
- H+ + Phosphate + Guanosine ⇌ Ribose 1-phosphate + Guanine in the cytosol_0. guanosine:orthophosphate ribosyltransferase (EC 2.4.2.15), encoded by kb|g.261709.CDS.187.
- H+ + Xanthosine + Phosphate ⇌ Ribose 1-phosphate + XAN in the cytosol_0. Xanthosine:orthophosphate ribosyltransferase (EC 2.4.2.1), encoded by kb|g.261709.CDS.187.
- XAN + PRPP → XMP + PPi in the cytosol_0. XMP:pyrophosphate phosphoribosyltransferase (EC 2.4.2.22), encoded by kb|g.261709.CDS.91.
- ATP + XMP + H2O + L-Glutamine → H+ + AMP + GMP + PPi + L-Glutamate in the cytosol_0. Xanthosine-5'-phosphate:L-glutamine amido-ligase (AMP-forming) (EC 6.3.5.2), encoded by kb|g.261709.CDS.154.
- IMP + H2O + NAD ⇌ H+ + XMP + NADH in the cytosol_0. IMP:NAD+ oxidoreductase (EC 1.1.1.205), encoded by kb|g.261709.CDS.153 or kb|g.261709.CDS.152 or kb|g.261709.CDS.16 or kb|g.261709.CDS.757.
- H+ + Adenosine + Phosphate ⇌ Ribose 1-phosphate + Adenine in the cytosol_0. Adenosine:orthophosphate ribosyltransferase (EC 2.4.2.1), encoded by kb|g.261709.CDS.187.
- Adenine + PRPP → AMP + PPi in the cytosol_0. AMP:pyrophosphate phosphoribosyltransferase (EC 2.4.2.7), encoded by kb|g.261709.CDS.628.
- Deoxyadenosine + H+ + Phosphate ⇌ Adenine + deoxyribose-1-phosphate in the cytosol_0. Deoxyadenosine:orthophosphate ribosyltransferase (EC 2.4.2.4), encoded by kb|g.261709.CDS.187.
- H+ + Deoxyinosine + Phosphate ⇌ HYXN + deoxyribose-1-phosphate in the cytosol_0. Deoxyinosine:orthophosphate ribosyltransferase (EC 2.4.2.4), encoded by kb|g.261709.CDS.187.
- HYXN + PRPP → IMP + PPi in the cytosol_0. IMP:pyrophosphate phosphoribosyltransferase (EC 2.4.2.8), encoded by kb|g.261709.CDS.91.
- IMP + H2O ⇌ FAICAR in the cytosol_0. IMP 1,2-hydrolase (decyclizing) (EC 3.5.4.10), encoded by kb|g.261709.CDS.169 and kb|g.261709.CDS.169.
- 10-Formyltetrahydrofolate + AICAR ⇌ Tetrahydrofolate + FAICAR in the cytosol_0. 10-Formyltetrahydrofolate:5'-phosphoribosyl-5-amino-4- (EC 2.1.2.3), encoded by kb|g.261709.CDS.169 and kb|g.261709.CDS.169.
- 10-Formyltetrahydrofolate + GAR ⇌ H+ + Tetrahydrofolate + N-Formyl-GAR in the cytosol_0. 10-Formyltetrahydrofolate:5'-phosphoribosylglycinamide (EC 2.1.2.2), encoded by kb|g.261709.CDS.168.
- ATP + H2O + L-Glutamine + N-Formyl-GAR → H+ + 5'-Phosphoribosylformylglycinamidine + Phosphate + L-Glutamate + ADP in the cytosol_0. 5'-Phosphoribosylformylglycinamide:L-glutamine amido-ligase (EC 6.3.5.3), encoded by kb|g.261709.CDS.57 and kb|g.261709.CDS.59 and kb|g.261709.CDS.58.
- ATP + 5'-Phosphoribosylformylglycinamidine ⇌ H+ + Phosphate + ADP + AIR in the cytosol_0. 2-(Formamido)-N1-(5-phosphoribosyl)acetamidine cyclo-ligase (EC 6.3.3.1), encoded by kb|g.261709.CDS.62.
- IMP + L-Aspartate + GTP → 2 H+ + Phosphate + Adenylosuccinate + GDP in the cytosol_0. IMP:L-aspartate ligase (GDP-forming) (EC 6.3.4.4), encoded by kb|g.261709.CDS.53.
- Adenylosuccinate ⇌ AMP + Fumarate in the cytosol_0. N6-(1,2-Dicarboxyethyl)AMP AMP-lyase (EC 4.3.2.2), encoded by kb|g.261709.CDS.55.
- SAICAR ⇌ AICAR + Fumarate in the cytosol_0. 1-(5'-Phosphoribosyl)-5-amino-4-(N-succinocarboxamide)-imidazole (EC 4.3.2.2), encoded by kb|g.261709.CDS.55.
- Inosine + H+ + Phosphate ⇌ Ribose 1-phosphate + HYXN in the cytosol_0. inosine:orthophosphate ribosyltransferase (EC 2.4.2.15), encoded by kb|g.261709.CDS.187.
- Deoxyadenosine + H+ + H2O → NH3 + Deoxyinosine in the cytosol_0. Deoxyadenosine aminohydrolase (EC 3.5.4.4), encoded by kb|g.261709.CDS.184.
- H+ + ATP + Sulfate ⇌ APS + PPi in the cytosol_0. ATP:sulfate adenylyltransferase (EC 2.7.7.4), encoded by kb|g.261709.CDS.11.
- ATP + GTP ⇌ AMP + Guanosine 5'-triphosphate,3'-diphosphate in the cytosol_0. ATP:GTP 3'-pyrophosphotransferase (EC 2.7.6.5), encoded by kb|g.261709.CDS.583.
- H+ + H2O + Adenosine → Inosine + NH3 in the cytosol_0. Adenosine aminohydrolase (EC 3.5.4.4), encoded by kb|g.261709.CDS.184.
- 5'-Phosphoribosyl-4-carboxy-5-aminoimidazole + ATP + L-Aspartate → 2 H+ + Phosphate + ADP + SAICAR in the cytosol_0. 1-(5-Phosphoribosyl)-5-amino-4-carboxyimidazole:L-aspartate ligase (EC 6.3.2.6), encoded by kb|g.261709.CDS.56.
- H2O + L-Glutamine + PRPP → 5-Phosphoribosylamine + PPi + L-Glutamate in the cytosol_0. 5-Phosphoribosylamine:pyrophosphate phosphoribosyltransferase (EC 2.4.2.14), encoded by kb|g.261709.CDS.61.
- ATP + 5-Phosphoribosylamine + Glycine → H+ + GAR + Phosphate + ADP in the cytosol_0. 5-Phospho-D-ribosylamine:glycine ligase (ADP-forming) (EC 6.3.4.13), encoded by kb|g.261709.CDS.54.
- 5'-Phosphoribosyl-4-carboxy-5-aminoimidazole + H+ → CO2 + AIR in the cytosol_0. 1-(5-Phospho-D-ribosyl)-5-amino-4-imidazolecarboxylate carboxy-lyase (EC 4.1.1.21), encoded by kb|g.261709.CDS.193 or kb|g.261709.CDS.194.
- dGMP + ATP ⇌ dGDP + ADP in the cytosol_0. ATP:(d)GMP phosphotransferase (EC 2.7.4.8), encoded by kb|g.261709.CDS.609.
- ATP + H2O → H+ + Phosphate + ADP in the cytosol_0. ATP phosphohydrolase (protein-secreting) (EC 3.6.3.50), encoded by unknown gene.
- H+ + 5-Hydroxy-2-oxo-4-ureido-2,5-dihydro-1H-imidazole-5-carboxylate → CO2 + (R)-Allantoin in the cytosol_0. rxn04457, encoded by unknown gene.
- H+ + 5-Hydroxy-2-oxo-4-ureido-2,5-dihydro-1H-imidazole-5-carboxylate → Allantoin + CO2 in the cytosol_0. rxn04456 (EC 4.1.1.-), encoded by unknown gene.

Genes: kb|g.261709.CDS.62, kb|g.261709.CDS.187, kb|g.261709.CDS.184, kb|g.261709.CDS.11, kb|g.261709.CDS.169, kb|g.261709.CDS.91, kb|g.261709.CDS.583, kb|g.261709.CDS.609, kb|g.261709.CDS.55, kb|g.261709.CDS.56, kb|g.261709.CDS.57, kb|g.261709.CDS.59, kb|g.261709.CDS.58, kb|g.261709.CDS.154, kb|g.261709.CDS.61, kb|g.261709.CDS.153, kb|g.261709.CDS.152, kb|g.261709.CDS.16, kb|g.261709.CDS.757, kb|g.261709.CDS.193, kb|g.261709.CDS.194, kb|g.261709.CDS.628, kb|g.261709.CDS.53, kb|g.261709.CDS.168, kb|g.261709.CDS.54